A KEGG organism pathway
Organism: Subdoligranulum variabile (Prokaryotes > Bacteria > Clostridia > Subdoligranulum)
Projected from a reference pathway through KEGG orthologs, so not all of it need apply to this organism.

[Reaction sequence 1]
(1) Pyruvate => (S)-2-Acetolactate. (S)-2-Acetolactate + CO2 <=> 2 Pyruvate (R00226, EC 2.2.1.6). Catalysed by acetolactate synthase I/II/III large subunit: ilvB (NQ490_10385); acetolactate synthase I/III small subunit: ilvN (NQ490_10390).
(2) (S)-2-Acetolactate <=> 3-Hydroxy-3-methyl-2-oxobutanoic acid (R05071, EC 1.1.1.86). Catalysed by ketol-acid reductoisomerase: ilvC (NQ490_10395).
(3) 3-Hydroxy-3-methyl-2-oxobutanoic acid => (R)-2,3-Dihydroxy-3-methylbutanoate. (R)-2,3-Dihydroxy-3-methylbutanoate + NADP+ <=> 3-Hydroxy-3-methyl-2-oxobutanoic acid + NADPH + H+ (R04440, EC 1.1.1.86). Catalysed by ketol-acid reductoisomerase: ilvC.
  Alternative to steps 2-3: (S)-2-Acetolactate => (R)-2,3-Dihydroxy-3-methylbutanoate. (R)-2,3-Dihydroxy-3-methylbutanoate + NADP+ <=> (S)-2-Acetolactate + NADPH + H+ (R04439, EC 1.1.1.86). Catalysed by ketol-acid reductoisomerase: ilvC.
(4) (R)-2,3-Dihydroxy-3-methylbutanoate => 3-Methyl-2-oxobutanoic acid. (R)-2,3-Dihydroxy-3-methylbutanoate <=> 3-Methyl-2-oxobutanoic acid + H2O (R04441, EC 4.2.1.9). Catalysed by dihydroxy-acid dehydratase: NQ490_09035, ilvD (NQ490_10400).
(5) 3-Methyl-2-oxobutanoic acid <=> L-Valine. L-Valine + 2-Oxoglutarate <=> 3-Methyl-2-oxobutanoic acid + L-Glutamate (R01214, EC 2.6.1.42). Catalysed by branched-chain amino acid aminotransferase: NQ490_04410.
(6) New starting compound: 2-Oxobutanoate => (S)-2-Aceto-2-hydroxybutanoate. Pyruvate + 2-Oxobutanoate <=> (S)-2-Aceto-2-hydroxybutanoate + CO2 (R08648, EC 2.2.1.6). Catalysed by acetolactate synthase I/II/III large subunit: ilvB; acetolactate synthase I/III small subunit: ilvN.
(7) (S)-2-Aceto-2-hydroxybutanoate <=> (R)-3-Hydroxy-3-methyl-2-oxopentanoate (R05069, EC 1.1.1.86). Catalysed by ketol-acid reductoisomerase: ilvC.
(8) (R)-3-Hydroxy-3-methyl-2-oxopentanoate => (R)-2,3-Dihydroxy-3-methylpentanoate. (R)-2,3-Dihydroxy-3-methylpentanoate + NADP+ <=> (R)-3-Hydroxy-3-methyl-2-oxopentanoate + NADPH + H+ (R05068, EC 1.1.1.86). Catalysed by ketol-acid reductoisomerase: ilvC.
(9) (R)-2,3-Dihydroxy-3-methylpentanoate => (S)-3-Methyl-2-oxopentanoic acid. (R)-2,3-Dihydroxy-3-methylpentanoate <=> (S)-3-Methyl-2-oxopentanoic acid + H2O (R05070, EC 4.2.1.9). Catalysed by dihydroxy-acid dehydratase: NQ490_09035, ilvD.
(10) (S)-3-Methyl-2-oxopentanoic acid <=> L-Isoleucine. L-Isoleucine + 2-Oxoglutarate <=> (S)-3-Methyl-2-oxopentanoic acid + L-Glutamate (R02199, EC 2.6.1.42). Catalysed by branched-chain amino acid aminotransferase: NQ490_04410.

[Reaction sequence 2]
(1) L-Aspartate => 4-Phospho-L-aspartate. ATP + L-Aspartate <=> ADP + 4-Phospho-L-aspartate (R00480, EC 2.7.2.4). Catalysed by aspartate kinase: NQ490_01655.
(2) 4-Phospho-L-aspartate => L-Aspartate 4-semialdehyde. L-Aspartate 4-semialdehyde + Orthophosphate + NADP+ <=> 4-Phospho-L-aspartate + NADPH + H+ (R02291, EC 1.2.1.11). Catalysed by aspartate-semialdehyde dehydrogenase: asd (NQ490_14775).
(3) L-Aspartate 4-semialdehyde => (2S,4S)-4-Hydroxy-2,3,4,5-tetrahydrodipicolinate. L-Aspartate 4-semialdehyde + Pyruvate <=> (2S,4S)-4-Hydroxy-2,3,4,5-tetrahydrodipicolinate + H2O (R10147, EC 4.3.3.7). Catalysed by 4-hydroxy-tetrahydrodipicolinate synthase: NQ490_09615, dapA (NQ490_14780).
(4) (2S,4S)-4-Hydroxy-2,3,4,5-tetrahydrodipicolinate => 2,3,4,5-Tetrahydrodipicolinate. 2,3,4,5-Tetrahydrodipicolinate + NAD+ + H2O <=> (2S,4S)-4-Hydroxy-2,3,4,5-tetrahydrodipicolinate + NADH + H+ (R04198, EC 1.17.1.8). Catalysed by 4-hydroxy-tetrahydrodipicolinate reductase: dapB (NQ490_14785). Alternatively: 2,3,4,5-Tetrahydrodipicolinate + NADP+ + H2O <=> (2S,4S)-4-Hydroxy-2,3,4,5-tetrahydrodipicolinate + NADPH + H+ (R04199, EC 1.17.1.8). Catalysed by 4-hydroxy-tetrahydrodipicolinate reductase: dapB.
(5) 2,3,4,5-Tetrahydrodipicolinate => LL-2,6-Diaminoheptanedioate. LL-2,6-Diaminoheptanedioate + 2-Oxoglutarate <=> 2,3,4,5-Tetrahydrodipicolinate + L-Glutamate + H2O (R07613, EC 2.6.1.83). Catalysed by LL-diaminopimelate aminotransferase: NQ490_03510, NQ490_04225.
(6) LL-2,6-Diaminoheptanedioate <=> meso-2,6-Diaminoheptanedioate (R02735, EC 5.1.1.7). Catalysed by diaminopimelate epimerase: dapF (NQ490_03520).
(7) meso-2,6-Diaminoheptanedioate => L-Lysine. meso-2,6-Diaminoheptanedioate <=> L-Lysine + CO2 (R00451, EC 4.1.1.20). Catalysed by diaminopimelate decarboxylase: NQ490_14215.

[Reaction sequence 3]
(1) L-Aspartate => 4-Phospho-L-aspartate. Reaction R00480 (NQ490_01655), as in step 1 of reaction sequence 2.
(2) 4-Phospho-L-aspartate => L-Aspartate 4-semialdehyde. Reaction R02291 (asd), as in step 2 of reaction sequence 2.
(3) L-Aspartate 4-semialdehyde => L-Homoserine. L-Homoserine + NAD+ <=> L-Aspartate 4-semialdehyde + NADH + H+ (R01773, EC 1.1.1.3). Catalysed by homoserine dehydrogenase: NQ490_01665. Alternatively: L-Homoserine + NADP+ <=> L-Aspartate 4-semialdehyde + NADPH + H+ (R01775, EC 1.1.1.3). Catalysed by homoserine dehydrogenase: NQ490_01665.
(4) L-Homoserine => O-Phospho-L-homoserine. ATP + L-Homoserine <=> ADP + O-Phospho-L-homoserine (R01771, EC 2.7.1.39). Catalysed by homoserine kinase: thrB (NQ490_01660).
(5) O-Phospho-L-homoserine => L-Threonine. O-Phospho-L-homoserine + H2O <=> L-Threonine + Orthophosphate (R01466, EC 4.2.3.1). Catalysed by threonine synthase: thrC (NQ490_14500).

[Reaction sequence 4]
(1) L-Glutamate => N-Acetyl-L-glutamate. Acetyl-CoA + L-Glutamate <=> CoA + N-Acetyl-L-glutamate (R00259, EC 2.3.1.1). Catalysed by glutamate N-acetyltransferase / amino-acid N-acetyltransferase: argJ (NQ490_05885).
(2) N-Acetyl-L-glutamate => N-Acetyl-L-glutamate 5-phosphate. ATP + N-Acetyl-L-glutamate <=> ADP + N-Acetyl-L-glutamate 5-phosphate (R02649, EC 2.7.2.8). Catalysed by acetylglutamate kinase: argB (NQ490_05880).
(3) N-Acetyl-L-glutamate 5-phosphate => N-Acetyl-L-glutamate 5-semialdehyde. N-Acetyl-L-glutamate 5-semialdehyde + Orthophosphate + NADP+ <=> N-Acetyl-L-glutamate 5-phosphate + NADPH + H+ (R03443, EC 1.2.1.38). Catalysed by N-acetyl-gamma-glutamyl-phosphate reductase: argC (NQ490_05890).
(4) N-Acetyl-L-glutamate 5-semialdehyde => N-Acetylornithine. N-Acetylornithine + 2-Oxoglutarate <=> N-Acetyl-L-glutamate 5-semialdehyde + L-Glutamate (R02283, EC 2.6.1.11). Catalysed by acetylornithine/N-succinyldiaminopimelate aminotransferase: NQ490_05875, NQ490_06910.
(5) N-Acetylornithine => L-Ornithine. N-Acetylornithine + L-Glutamate <=> L-Ornithine + N-Acetyl-L-glutamate (R02282, EC 2.3.1.35). Catalysed by glutamate N-acetyltransferase / amino-acid N-acetyltransferase: argJ.

[Reaction sequence 5]
(1) D-Fructose 6-phosphate + D-Glyceraldehyde 3-phosphate <=> D-Erythrose 4-phosphate + D-Xylulose 5-phosphate (R01067, EC 2.2.1.1). Catalysed by transketolase: NQ490_05400, NQ490_05405, NQ490_05615, NQ490_05620, NQ490_08335, NQ490_08340, NQ490_09260, NQ490_09265, NQ490_09460, NQ490_09465.
(2) D-Erythrose 4-phosphate + D-Fructose 6-phosphate <=> Sedoheptulose 7-phosphate + D-Glyceraldehyde 3-phosphate. Sedoheptulose 7-phosphate + D-Glyceraldehyde 3-phosphate <=> D-Erythrose 4-phosphate + D-Fructose 6-phosphate (R08575, EC 2.2.1.2). Catalysed by transaldolase: fsa (NQ490_05410), fsa (NQ490_05625), fsa (NQ490_09270).
(3) Sedoheptulose 7-phosphate + D-Glyceraldehyde 3-phosphate <=> D-Ribose 5-phosphate + D-Xylulose 5-phosphate (R01641, EC 2.2.1.1). Catalysed by transketolase: NQ490_05400, NQ490_05405, NQ490_05615, NQ490_05620, NQ490_08335, NQ490_08340, NQ490_09260, NQ490_09265, NQ490_09460, NQ490_09465.
(4) D-Xylulose 5-phosphate <=> D-Ribulose 5-phosphate. D-Ribulose 5-phosphate <=> D-Xylulose 5-phosphate (R01529, EC 5.1.3.1). Catalysed by ribulose-phosphate 3-epimerase: NQ490_05605, NQ490_09255, rpe (NQ490_11950).
(5) D-Ribulose 5-phosphate <=> D-Ribose 5-phosphate. D-Ribose 5-phosphate <=> D-Ribulose 5-phosphate (R01056, EC 5.3.1.6). Catalysed by ribose 5-phosphate isomerase B: rpiB (NQ490_05610), rpiB (NQ490_11605).

[Reaction sequence 6]
(1) L-Glutamate => L-Glutamyl 5-phosphate. ATP + L-Glutamate <=> ADP + L-Glutamyl 5-phosphate (R00239, EC 2.7.2.11). Catalysed by glutamate 5-kinase: proB (NQ490_02505).
(2) L-Glutamyl 5-phosphate => L-Glutamate 5-semialdehyde. L-Glutamate 5-semialdehyde + Orthophosphate + NADP+ <=> L-Glutamyl 5-phosphate + NADPH + H+ (R03313, EC 1.2.1.41). Catalysed by glutamate-5-semialdehyde dehydrogenase: NQ490_02510.
(3) L-Glutamate 5-semialdehyde => (S)-1-Pyrroline-5-carboxylate. L-Glutamate 5-semialdehyde <=> (S)-1-Pyrroline-5-carboxylate + H2O (R03314). Non-enzymatic.
(4) (S)-1-Pyrroline-5-carboxylate => L-Proline. L-Proline + NADP+ <=> (S)-1-Pyrroline-5-carboxylate + NADPH + H+ (R01251, EC 1.5.1.2). Catalysed by pyrroline-5-carboxylate reductase: proC (NQ490_02500).

[Reaction sequence 7]
(1) Carbamoyl phosphate + L-Ornithine => L-Citrulline. Carbamoyl phosphate + L-Ornithine <=> Orthophosphate + L-Citrulline (R01398, EC 2.1.3.3). Catalysed by ornithine carbamoyltransferase: argF (NQ490_05870), argF (NQ490_08620).
(2) L-Citrulline + L-Aspartate => N-(L-Arginino)succinate. ATP + L-Citrulline + L-Aspartate <=> AMP + Diphosphate + N-(L-Arginino)succinate (R01954, EC 6.3.4.5). Catalysed by argininosuccinate synthase: NQ490_05900.
(3) N-(L-Arginino)succinate => L-Arginine + Fumarate. N-(L-Arginino)succinate <=> Fumarate + L-Arginine (R01086, EC 4.3.2.1). Catalysed by argininosuccinate lyase: argH (NQ490_05895).

[Reaction sequence 8]
(1) L-Serine => O-Acetyl-L-serine. L-Serine + Acetyl-CoA <=> O-Acetyl-L-serine + CoA (R00586, EC 2.3.1.30). Catalysed by serine O-acetyltransferase: cysE (NQ490_01745).
(2) O-Acetyl-L-serine + Hydrogen sulfide => L-Cysteine. O-Acetyl-L-serine + Hydrogen sulfide <=> L-Cysteine + Acetate (R00897, EC 2.5.1.47). Catalysed by cysteine synthase: cysK (NQ490_05195).

[Reaction sequence 9 (genes listed for only part of it)]
(1) L-Aspartate => 4-Phospho-L-aspartate. Reaction R00480 (NQ490_01655), as in step 1 of reaction sequence 2.
(2) 4-Phospho-L-aspartate => L-Aspartate 4-semialdehyde. Reaction R02291 (asd), as in step 2 of reaction sequence 2.
(3) L-Aspartate 4-semialdehyde => L-Homoserine. Reaction R01773 (NQ490_01665), as in step 3 of reaction sequence 3. Alternatively: Reaction R01775 (NQ490_01665), as in step 3 of reaction sequence 3.
(4) L-Homoserine => O-Succinyl-L-homoserine. Succinyl-CoA + L-Homoserine <=> CoA + O-Succinyl-L-homoserine (R01777, EC 2.3.1.46). Catalysed by homoserine O-succinyltransferase/O-acetyltransferase: metA (NQ490_01165).
(5) O-Succinyl-L-homoserine => L-Cystathionine. Reaction R03260. No gene is listed for this step.
(6) From the product of step 3: L-Homoserine => O-Phospho-L-homoserine. Reaction R01771 (thrB), as in step 4 of reaction sequence 3.
(7) O-Phospho-L-homoserine => L-Cystathionine. Reaction R13363. No gene is listed for this step.
(8) L-Cystathionine => L-Homocysteine. L-Cystathionine + H2O <=> L-Homocysteine + Ammonia + Pyruvate (R01286, EC 4.4.1.13). Catalysed by cysteine-S-conjugate beta-lyase: NQ490_10030.
(9) L-Homocysteine => L-Methionine. 5-Methyltetrahydrofolate + L-Homocysteine <=> Tetrahydrofolate + L-Methionine (R00946, EC 2.1.1.13). Catalysed by 5-methyltetrahydrofolate--homocysteine methyltransferase: NQ490_00775.

[Reaction sequence 10 (genes listed for only part of it)]
(1) 5-Phospho-alpha-D-ribose 1-diphosphate => 1-(5-Phospho-D-ribosyl)-ATP. Reaction R01071. No gene is listed for this step.
(2) 1-(5-Phospho-D-ribosyl)-ATP => Phosphoribosyl-AMP. 1-(5-Phospho-D-ribosyl)-ATP + H2O <=> Phosphoribosyl-AMP + Diphosphate (R04035, EC 3.6.1.31). Catalysed by phosphoribosyl-AMP cyclohydrolase / phosphoribosyl-ATP pyrophosphohydrolase: hisIE (NQ490_12130).
(3) Phosphoribosyl-AMP => 5-(5-Phospho-D-ribosylaminoformimino)-1-(5-phosphoribosyl)-imidazole-4-carboxamide. Phosphoribosyl-AMP + H2O <=> 5-(5-Phospho-D-ribosylaminoformimino)-1-(5-phosphoribosyl)-imidazole-4-carboxamide (R04037, EC 3.5.4.19). Catalysed by phosphoribosyl-AMP cyclohydrolase / phosphoribosyl-ATP pyrophosphohydrolase: hisIE.
(4) 5-(5-Phospho-D-ribosylaminoformimino)-1-(5-phosphoribosyl)-imidazole-4-carboxamide <=> N-(5'-Phospho-D-1'-ribulosylformimino)-5-amino-1-(5''-phospho-D-ribosyl)-4-imidazolecarboxamide (R04640, EC 5.3.1.16). Catalysed by phosphoribosylformimino-5-aminoimidazole carboxamide ribotide isomerase: hisA (NQ490_12120).
(5) N-(5'-Phospho-D-1'-ribulosylformimino)-5-amino-1-(5''-phospho-D-ribosyl)-4-imidazolecarboxamide => D-erythro-1-(Imidazol-4-yl)glycerol 3-phosphate. N-(5'-Phospho-D-1'-ribulosylformimino)-5-amino-1-(5''-phospho-D-ribosyl)-4-imidazolecarboxamide + L-Glutamine <=> D-erythro-1-(Imidazol-4-yl)glycerol 3-phosphate + 1-(5'-Phosphoribosyl)-5-amino-4-imidazolecarboxamide + L-Glutamate (R04558, EC 4.3.2.10). Catalysed by imidazole glycerol-phosphate synthase subunit HisF: NQ490_04005, hisF (NQ490_12125); imidazole glycerol-phosphate synthase subunit HisH: hisH (NQ490_04000), hisH (NQ490_12115).
(6) D-erythro-1-(Imidazol-4-yl)glycerol 3-phosphate => 3-(Imidazol-4-yl)-2-oxopropyl phosphate. D-erythro-1-(Imidazol-4-yl)glycerol 3-phosphate <=> 3-(Imidazol-4-yl)-2-oxopropyl phosphate + H2O (R03457, EC 4.2.1.19). Catalysed by imidazoleglycerol-phosphate dehydratase: hisB (NQ490_09675).
(7) 3-(Imidazol-4-yl)-2-oxopropyl phosphate => L-Histidinol phosphate. L-Histidinol phosphate + 2-Oxoglutarate <=> 3-(Imidazol-4-yl)-2-oxopropyl phosphate + L-Glutamate (R03243, EC 2.6.1.9). Catalysed by histidinol-phosphate aminotransferase: hisC (NQ490_12110).
(8) L-Histidinol phosphate => L-Histidinol. Reaction R03013. No gene is listed for this step.
(9) L-Histidinol => L-Histidinal. L-Histidinol + NAD+ <=> L-Histidinal + NADH + H+ (R03012, EC 1.1.1.23). Catalysed by histidinol dehydrogenase: hisD (NQ490_12105).
(10) L-Histidinal => L-Histidine. L-Histidinal + H2O + NAD+ <=> L-Histidine + NADH + H+ (R01163, EC 1.1.1.23). Catalysed by histidinol dehydrogenase: hisD.

[Reaction sequence 11 (genes listed for only part of it)]
(1) Glycerone phosphate <=> D-Glyceraldehyde 3-phosphate. D-Glyceraldehyde 3-phosphate <=> Glycerone phosphate (R01015, EC 5.3.1.1). Catalysed by triosephosphate isomerase (TIM): tpiA (NQ490_03550).
(2) D-Glyceraldehyde 3-phosphate <=> 3-Phospho-D-glyceroyl phosphate. D-Glyceraldehyde 3-phosphate + Orthophosphate + NAD+ <=> 3-Phospho-D-glyceroyl phosphate + NADH + H+ (R01061, EC 1.2.1.12). Catalysed by glyceraldehyde 3-phosphate dehydrogenase (phosphorylating): gap (NQ490_04040).
(3) 3-Phospho-D-glyceroyl phosphate <=> 3-Phospho-D-glycerate. ATP + 3-Phospho-D-glycerate <=> ADP + 3-Phospho-D-glyceroyl phosphate (R01512, EC 2.7.2.3). Catalysed by phosphoglycerate kinase: NQ490_03555.
(4) 3-Phospho-D-glycerate <=> 2-Phospho-D-glycerate. 2-Phospho-D-glycerate <=> 3-Phospho-D-glycerate (R01518, EC 5.4.2.12). Catalysed by 2,3-bisphosphoglycerate-independent phosphoglycerate mutase: gpmI (NQ490_03545).
(5) 2-Phospho-D-glycerate <=> Phosphoenolpyruvate. Reaction R00658. No gene is listed for this step.
(6) Phosphoenolpyruvate => Pyruvate. ATP + Pyruvate <=> ADP + Phosphoenolpyruvate (R00200, EC 2.7.1.40). Catalysed by pyruvate kinase: pyk (NQ490_00570).

[Reaction sequence 12 (genes listed for only part of it)]
(1) Pyruvate => (R)-2-Methylmalate. Reaction R07399. No gene is listed for this step.
(2) (R)-2-Methylmalate => 2-Methylmaleate. (R)-2-Methylmalate <=> 2-Methylmaleate + H2O (R03896, EC 4.2.1.35). Catalysed by 3-isopropylmalate/(R)-2-methylmalate dehydratase large subunit: leuC (NQ490_01420); 3-isopropylmalate/(R)-2-methylmalate dehydratase small subunit: leuD (NQ490_01415).
(3) 2-Methylmaleate => D-erythro-3-Methylmalate. 2-Methylmaleate + H2O <=> D-erythro-3-Methylmalate (R03898, EC 4.2.1.35). Catalysed by 3-isopropylmalate/(R)-2-methylmalate dehydratase large subunit: leuC; 3-isopropylmalate/(R)-2-methylmalate dehydratase small subunit: leuD.
(4) D-erythro-3-Methylmalate => 2-Oxobutanoate. 2-Oxobutanoate + CO2 + NADH + H+ <=> D-erythro-3-Methylmalate + NAD+ (R00994, EC 1.1.1.85). Catalysed by 3-isopropylmalate dehydrogenase: leuB (NQ490_01410).

[Reaction sequence 13 (genes listed for only part of it)]
(1) L-Methionine => S-Adenosyl-L-methionine. Orthophosphate + Diphosphate + S-Adenosyl-L-methionine <=> ATP + L-Methionine + H2O (R00177, EC 2.5.1.6). Catalysed by S-adenosylmethionine synthetase: metK (NQ490_14130).
(2) S-Adenosyl-L-methionine => S-Adenosyl-L-homocysteine. Reaction R10404. No gene is listed for this step.
(3) S-Adenosyl-L-homocysteine => S-Ribosyl-L-homocysteine. S-Adenosyl-L-homocysteine + H2O <=> S-Ribosyl-L-homocysteine + Adenine (R00194, EC 3.2.2.9). Catalysed by adenosylhomocysteine nucleosidase: NQ490_04475.
(4) S-Ribosyl-L-homocysteine => L-Homocysteine. S-Ribosyl-L-homocysteine <=> (S)-4,5-Dihydroxypentane-2,3-dione + L-Homocysteine (R01291, EC 4.4.1.21). Catalysed by S-ribosylhomocysteine lyase: NQ490_00575.
(5) L-Homocysteine => L-Cystathionine. Reaction R10305. No gene is listed for this step.
(6) L-Cystathionine => L-Cysteine. Reaction R01001. No gene is listed for this step.

[Reaction sequence 14 (genes listed for only part of it)]
(1) 3-Phospho-D-glycerate <=> 3-Phosphonooxypyruvate. 3-Phospho-D-glycerate + NAD+ <=> 3-Phosphonooxypyruvate + NADH + H+ (R01513, EC 1.1.1.95). Catalysed by D-3-phosphoglycerate dehydrogenase / 2-oxoglutarate reductase: NQ490_11660.
(2) 3-Phosphonooxypyruvate <=> O-Phospho-L-serine. O-Phospho-L-serine + 2-Oxoglutarate <=> 3-Phosphonooxypyruvate + L-Glutamate (R04173, EC 2.6.1.52). Catalysed by phosphoserine aminotransferase: serC (NQ490_11665).
(3) O-Phospho-L-serine => L-Serine. Reaction R00582. No gene is listed for this step.

[Reaction sequence 15 (genes listed for only part of it)]
(1) D-Ribulose 5-phosphate + Formaldehyde <=> D-arabino-Hex-3-ulose 6-phosphate. Reaction R05338. No gene is listed for this step.
(2) D-arabino-Hex-3-ulose 6-phosphate <=> D-Fructose 6-phosphate. Reaction R05339. No gene is listed for this step.
(3) D-Fructose 6-phosphate <=> D-Fructose 1,6-bisphosphate. ATP + D-Fructose 6-phosphate <=> ADP + D-Fructose 1,6-bisphosphate (R00756, EC 2.7.1.11). Catalysed by 6-phosphofructokinase 1: pfkA (NQ490_14470); ATP-dependent phosphofructokinase / diphosphate-dependent phosphofructokinase: NQ490_03860, NQ490_03865, NQ490_04745, NQ490_13490.
(4) D-Fructose 1,6-bisphosphate <=> D-Glyceraldehyde 3-phosphate. D-Fructose 1,6-bisphosphate <=> Glycerone phosphate + D-Glyceraldehyde 3-phosphate (R01068, EC 4.1.2.13). Catalysed by fructose-bisphosphate aldolase, class II: NQ490_05465, fba (NQ490_12040).

[Reaction sequence 16 (genes listed for only part of it)]
(1) Oxaloacetate + Acetyl-CoA => Citrate. Citrate + CoA <=> Acetyl-CoA + H2O + Oxaloacetate (R00351, EC 2.3.3.5). Catalysed by 2-methylcitrate synthase: NQ490_05205, NQ490_09695.
(2) Citrate => Isocitrate. Reaction R01325 then R01900 or R01324. No gene is listed for this step.
(3) Isocitrate => 2-Oxoglutarate. Isocitrate + NADP+ <=> Oxalosuccinate + NADPH + H+ (R01899, EC 1.1.1.42). Catalysed by isocitrate dehydrogenase: NQ490_09520. Then: Oxalosuccinate <=> 2-Oxoglutarate + CO2 (R00268, EC 1.1.1.42). Catalysed by isocitrate dehydrogenase: NQ490_09520. Alternatively: Isocitrate + NADP+ <=> 2-Oxoglutarate + CO2 + NADPH + H+ (R00267, EC 1.1.1.42). Catalysed by isocitrate dehydrogenase: NQ490_09520.

[Further reactions]
  N-Succinyl-2-L-amino-6-oxoheptanedioate => N-Succinyl-LL-2,6-diaminoheptanedioate. N-Succinyl-LL-2,6-diaminoheptanedioate + 2-Oxoglutarate <=> N-Succinyl-2-L-amino-6-oxoheptanedioate + L-Glutamate (R04475, EC 2.6.1.17). Catalysed by acetylornithine/N-succinyldiaminopimelate aminotransferase: NQ490_05875, NQ490_06910.
  Phosphoenolpyruvate + D-Erythrose 4-phosphate => 2-Dehydro-3-deoxy-D-arabino-heptonate 7-phosphate. Phosphoenolpyruvate + D-Erythrose 4-phosphate + H2O <=> 2-Dehydro-3-deoxy-D-arabino-heptonate 7-phosphate + Orthophosphate (R01826, EC 2.5.1.54). Catalysed by 3-deoxy-7-phosphoheptulonate synthase: aroF (NQ490_10415), aroF (NQ490_11800).
  Shikimate 3-phosphate => 5-O-(1-Carboxyvinyl)-3-phosphoshikimate. Phosphoenolpyruvate + Shikimate 3-phosphate <=> Orthophosphate + 5-O-(1-Carboxyvinyl)-3-phosphoshikimate (R03460, EC 2.5.1.19). Catalysed by 3-phosphoshikimate 1-carboxyvinyltransferase: aroA (NQ490_11795).
  5-O-(1-Carboxyvinyl)-3-phosphoshikimate => Chorismate. 5-O-(1-Carboxyvinyl)-3-phosphoshikimate <=> Chorismate + Orthophosphate (R01714, EC 4.2.3.5). Catalysed by chorismate synthase: aroC (NQ490_11810).
  L-Threonine => 2-Oxobutanoate. L-Threonine <=> 2-Oxobutanoate + Ammonia (R00996, EC 4.3.1.19). Catalysed by threonine dehydratase: ilvA (NQ490_10375).
  Indoleglycerol phosphate => L-Tryptophan. L-Serine + Indoleglycerol phosphate <=> L-Tryptophan + D-Glyceraldehyde 3-phosphate + H2O (R02722, EC 4.2.1.20). Catalysed by tryptophan synthase beta chain: NQ490_09865.
  Chorismate <=> Prephenate (R01715, EC 5.4.99.5). Catalysed by chorismate mutase: NQ490_01670.
  Phenylpyruvate => L-Phenylalanine. L-Phenylalanine + 2-Oxoglutarate <=> Phenylpyruvate + L-Glutamate (R00694, EC 2.6.1.1, 2.6.1.9). Catalysed by histidinol-phosphate aminotransferase: hisC; aspartate aminotransferase: NQ490_07390.
  3-(4-Hydroxyphenyl)pyruvate => L-Tyrosine. L-Tyrosine + 2-Oxoglutarate <=> 3-(4-Hydroxyphenyl)pyruvate + L-Glutamate (R00734, EC 2.6.1.1, 2.6.1.9). Catalysed by histidinol-phosphate aminotransferase: hisC; aspartate aminotransferase: NQ490_07390.
  D-Ribose 5-phosphate => 5-Phospho-alpha-D-ribose 1-diphosphate. ATP + D-Ribose 5-phosphate <=> AMP + 5-Phospho-alpha-D-ribose 1-diphosphate (R01049, EC 2.7.6.1). Catalysed by ribose-phosphate pyrophosphokinase: NQ490_02560.
  3-Methyl-2-oxobutanoic acid => alpha-Isopropylmalate. alpha-Isopropylmalate + CoA <=> Acetyl-CoA + 3-Methyl-2-oxobutanoic acid + H2O (R01213, EC 2.3.3.13). Catalysed by 2-isopropylmalate synthase: NQ490_01425.
  alpha-Isopropylmalate => (2R,3S)-3-Isopropylmalate. (2R,3S)-3-Isopropylmalate <=> alpha-Isopropylmalate (R10170, EC 4.2.1.33). Catalysed by 3-isopropylmalate/(R)-2-methylmalate dehydratase large subunit: leuC; 3-isopropylmalate/(R)-2-methylmalate dehydratase small subunit: leuD.
  (2R,3S)-3-Isopropylmalate => 4-Methyl-2-oxopentanoate. (2R,3S)-3-Isopropylmalate + NAD+ <=> 4-Methyl-2-oxopentanoate + CO2 + NADH + H+ (R10052, EC 1.1.1.85). Catalysed by 3-isopropylmalate dehydrogenase: leuB.
  L-Aspartate <=> Oxaloacetate. L-Aspartate + 2-Oxoglutarate <=> Oxaloacetate + L-Glutamate (R00355, EC 2.6.1.1). Catalysed by aspartate aminotransferase: NQ490_07390.
  L-Aspartate => L-Asparagine. ATP + L-Aspartate + Ammonia <=> AMP + Diphosphate + L-Asparagine (R00483, EC 6.3.1.1). Catalysed by aspartate--ammonia ligase: asnA (NQ490_01565).
  L-Aspartate => L-Asparagine. ATP + L-Aspartate + L-Glutamine + H2O <=> AMP + Diphosphate + L-Asparagine + L-Glutamate (R00578, EC 6.3.5.4). Catalysed by asparagine synthase (glutamine-hydrolysing): asnB (NQ490_00985), asnB (NQ490_05790), asnB (NQ490_08300), asnB (NQ490_09725), asnB (NQ490_10435), asnB (NQ490_10450).
  L-Glutamate => L-Glutamine. ATP + L-Glutamate + Ammonia <=> ADP + Orthophosphate + L-Glutamine (R00253, EC 6.3.1.2). Catalysed by glutamine synthetase: NQ490_08650, NQ490_08655.
  L-Glutamine => L-Glutamate. 2 L-Glutamate + NADP+ <=> L-Glutamine + 2-Oxoglutarate + NADPH + H+ (R00114, EC 1.4.1.13). Catalysed by glutamate synthase (NADPH) small chain: gltA (NQ490_07920), NQ490_09640, NQ490_13620.
  L-Threonine <=> Glycine. L-Threonine <=> Glycine + Acetaldehyde (R00751, EC 4.1.2.48). Catalysed by threonine aldolase: NQ490_02840.
  Glycine <=> L-Serine. 5,10-Methylenetetrahydrofolate + Glycine + H2O <=> Tetrahydrofolate + L-Serine (R00945, EC 2.1.2.1). Catalysed by glycine hydroxymethyltransferase: NQ490_09670.
  L-Serine => Pyruvate. L-Serine <=> Pyruvate + Ammonia (R00220, EC 4.3.1.17, 4.3.1.19). Catalysed by L-serine dehydratase: sdaAB (NQ490_06485), sdaAA (NQ490_06490); threonine dehydratase: ilvA.
  (S)-1-Pyrroline-5-carboxylate => L-Proline. L-Proline + NAD+ <=> (S)-1-Pyrroline-5-carboxylate + NADH + H+ (R01248, EC 1.5.1.2). Catalysed by pyrroline-5-carboxylate reductase: proC.
  O-Phospho-L-serine => L-Cysteine. O-Phospho-L-serine + Hydrogen sulfide <=> L-Cysteine + Orthophosphate (R07274, EC 2.5.1.47). Catalysed by cysteine synthase: cysK.
  L-Histidinol => L-Histidine. L-Histidinol + 2 NAD+ + H2O <=> L-Histidine + 2 NADH + 2 H+ (R01158, EC 1.1.1.23). Catalysed by histidinol dehydrogenase: hisD.
  L-Leucine <=> 4-Methyl-2-oxopentanoate. L-Leucine + 2-Oxoglutarate <=> 4-Methyl-2-oxopentanoate + L-Glutamate (R01090, EC 2.6.1.42). Catalysed by branched-chain amino acid aminotransferase: NQ490_04410.

Name of this pathway: Biosynthesis of amino acids - Subdoligranulum variabile
KEGG pathway svj01230
Class: Pathway map

[Modules complete in this genome]
  Lysine biosynthesis, DAP aminotransferase pathway, aspartate => lysine (M00527)
  Valine/isoleucine biosynthesis, pyruvate => valine / 2-oxobutanoate => isoleucine (M00019)
  Cysteine biosynthesis, serine => cysteine (M00021)
  Ornithine biosynthesis, glutamate => ornithine (M00028)
  PRPP biosynthesis, ribose-5P => PRPP (M00005)
  Pentose phosphate pathway, non-oxidative phase, fructose-6P => ribose-5P (M00007)
  Proline biosynthesis, glutamate => proline (M00015)
  Threonine biosynthesis, aspartate => homoserine => threonine (M00018)
  Isoleucine biosynthesis, threonine => 2-oxobutanoate => isoleucine (M00570)
  Leucine biosynthesis, 2-oxoisovalerate => 2-oxoisocaproate (M00432)
  Arginine biosynthesis, ornithine => arginine (M00844)
